Lysine degradation in an organism or community that the file does not name
Subsystem of SRR9220106.asm1 (Gibbons-Lab/2021_microbiome_course_data), a genome-scale metabolic model of an organism or community that the file does not name. It holds 3 reactions and 4 genes.
The model file names no subsystems; reactions are grouped by the subsystem or pathway that their identifiers have in BiGG, VMH, KEGG or MetaCyc, so a group may be only a fragment of its pathway.

1. BUTCT2
   Acetoacetate + Butanoyl-CoA → Acetoacetyl-CoA + Butyrate (n-C4:0)  (cytosol)
   Genes: k141_590_537 and k141_590_538

2. GCDH
   Glutaryl-CoA mitochondria ⇌ Crotonoyl-CoA + CO2 + H+  (cytosol)
   Genes: k141_378_75

3. OGDE1
   2 Oxoadipate + Lipoamide + H+ → S-Glutaryldihydrolipoamide + CO2  (cytosol)
   Genes: k141_527_22

Genes: k141_590_537, k141_590_538, k141_378_75, k141_527_22